MetaCyc:2-carboxy-1,4-naphthoquinol biosynthesis in an organism or community that the file does not name
Subsystem of Model Exported from COBRA Toolbox (emilpaulitz/PCM), a genome-scale metabolic model of an organism or community that the file does not name. It holds 11 reactions and 4 genes.

- 2 H+, proton + Chorismate + 2.85024 prot_Q9M9V6 => Isochorismate in the chloroplast. chorismate hydroxymutase (EC 5.4.4.2), encoded by At1g18870.
- Isochorismate + 9.62747 prot_Q9M9V6 => 2 H+, proton + Chorismate in the chloroplast. chorismate hydroxymutase (reversible) (EC 5.4.4.2), encoded by At1g18870.
- 2 H+, proton + Chorismate + 2.85887 prot_Q9S7H8 => Isochorismate in the chloroplast. chorismate hydroxymutase (EC 5.4.4.2), encoded by At1g74710.
- Isochorismate + 9.65664 prot_Q9S7H8 => 2 H+, proton + Chorismate in the chloroplast. chorismate hydroxymutase (reversible) (EC 5.4.4.2), encoded by At1g74710.
- Adenosine 5-triphosphate + 3 H+, proton + 2-Succinylbenzoate + CoA + 6.56457 prot_Q8VYJ1 => Adenosine 5-monophosphate + Diphosphate, Pyrophosphate + 2-Succinylbenzoyl-CoA in the chloroplast. O-succinylbenzoate:CoA ligase (AMP-forming) (EC 6.2.1.26), encoded by At1g30520. Imported from aragem model, gpr from Uniprot
- 2-Succinylbenzoyl-CoA + 0.446876 prot_standard => H2O, water + 1,4-Dihydroxy-2-naphthoyl-CoA in the chloroplast. 4-(2-carboxyphenyl)-4-oxobutanoyl-CoA dehydratase (cyclizing) (EC 4.1.3.36), no gene assigned. Evidence and GPR from Uniprot or BRENDA
- H2O, water + 1,4-Dihydroxy-2-naphthoyl-CoA + 0.446876 prot_standard => 4 H+, proton + 1,4-Dihydroxy-2-naphthoate + CoA in the chloroplast. 1,4-dihydroxy-2-naphthoyl-CoA hydrolase (EC 3.1.2.28), no gene assigned.
- 4 H+, proton + 1,4-Dihydroxy-2-naphthoate + CoA + 0.446876 prot_standard => H2O, water + 1,4-Dihydroxy-2-naphthoyl-CoA in the chloroplast. 1,4-dihydroxy-2-naphthoyl-CoA hydrolase (reversible) (EC 3.1.2.28), no gene assigned.
- alpha-Ketoglutarate, 2-Oxoglutarate + 2 H+, proton + Isochorismate + 1056.57 prot_Q15KI9 => 2-Succinyl-5-enolpyruvyl-6-hydroxy-3-cyclohexene-1-carboxylate + CO2, carbon dioxide in the chloroplast. 2-succinyl-5-enolpyruvyl-6-hydroxy-3-cyclohexene-1-carboxylate synthase (EC 2.2.1.9), encoded by At1g68890/At1g68900. Imported from aragem model, gpr from Uniprot
- 2-Succinyl-5-enolpyruvyl-6-hydroxy-3-cyclohexene-1-carboxylate + 0.316337 prot_Q15KI9 => Pyruvate + H+, proton + (1R,6R)-6-Hydroxy-2-succinylcyclohexa-2,4-diene-1-carboxylate in the chloroplast. 2-succinyl-6-hydroxy-2,4-cyclohexadiene-1-carboxylate synthase (EC 4.2.99.20), encoded by At1g68890/At1g68900. Imported from aragem model, gpr from Uniprot
- (1R,6R)-6-Hydroxy-2-succinylcyclohexa-2,4-diene-1-carboxylate + 0.433019 prot_Q15KI9 => H2O, water + 2-Succinylbenzoate in the chloroplast. (1R,6R)-6-hydroxy-2-succinylcyclohexa-2,4-diene-1-carboxylate hydrolyase (2-succinylbenzoate-forming) (EC 4.2.1.113), encoded by At1g68890/At1g68900. Imported from aragem model, gpr from Uniprot

Genes: At1g18870, At1g74710, At1g30520, At1g68890/At1g68900